Murein Biosynthesis in an organism or community that the file does not name
Subsystem of SRR9220114.asm1 (Gibbons-Lab/2021_microbiome_course_data), a genome-scale metabolic model of an organism or community that the file does not name. It holds 16 reactions and 20 genes.
The model file names no subsystems; reactions are grouped by the subsystem or pathway that their identifiers have in BiGG, VMH, KEGG or MetaCyc, so a group may be only a fragment of its pathway.

reaction | equation | compartment | EC | gene rule | PMID
N-Acetylneuraminate pyruvate-lyase | N-Acetyl-D-mannosamine + H2O + Phosphoenolpyruvate <-> N-Acetylneuraminate + Phosphate | cytosol | 2.5.1.56 | k141_67_23 | -
Murein polymerizing transglycosylase | 2 Undecaprenyl-diphospho-N-acetylmuramoyl-(N-acetylglucosamine)-L-ala-D-glu-meso-2,6-diaminopimeloyl-D-ala-D-ala [cytosol] -> 2 H+ [cytosol] + Two linked disacharide pentapeptide murein units (uncrosslinked, middle of chain) [periplasm] + 2 Undecaprenyl diphosphate [cytosol] | several | - | k141_147_66 or k141_190_53 or k141_342_28 or k141_37_16 or (k141_147_66 and k141_284_76) or (k141_190_53 and k141_284_76) or (k141_284_76 and k141_37_16) or (k141_147_66 and k141_284_76 and k141_342_23) or (k141_190_53 and k141_284_76 and k141_342_23) or (k141_284_76 and k141_342_23 and k141_37_16) or (k141_284_76 and k141_342_23 and k141_91_15) | -
Murein crosslinking transpeptidase 1A:(A2pm->D-ala) (periplasm) | Two linked disacharide pentapeptide murein units (uncrosslinked, middle of chain) -> D-Alanine + Two disacharide linked murein units, pentapeptide crosslinked tetrapeptide (A2pm->D-ala) (middle of chain) | periplasm | - | k141_190_53 or k141_308_6 or k141_342_28 or k141_37_16 or (k141_190_53 and k141_308_6 and k141_342_28) or (k141_308_6 and k141_342_28 and k141_37_16) | -
Murein D,D-carboxypeptidase (murein5px4p) (periplasm) | H2O + Two disacharide linked murein units, pentapeptide crosslinked tetrapeptide (A2pm->D-ala) (middle of chain) -> D-Alanine + Two disacharide linked murein units, tetrapeptide corsslinked tetrapeptide (A2pm->D-ala) (middle of chain) | periplasm | 3.4.16.4 | k141_240_80 or k141_264_95 or k141_291_27 or k141_292_27 or k141_308_3 or k141_91_41 | -
Murein L,D-carboxypeptidase (murein5px4p) (periplasm) | H2O + Two disacharide linked murein units, pentapeptide crosslinked tetrapeptide (A2pm->D-ala) (middle of chain) -> D-Alanyl-D-alanine + Two disacharide linked murein units, tripeptide crosslinked tetrapeptide (A2pm->D-ala) (middle of chain) | periplasm | 3.4.17.13 | k141_102_30 or k141_21_17 or k141_264_70 or k141_284_31 or k141_293_18 | -
Murein crosslinking transpeptidase 1B:(A2pm->A2pm) (periplasm) | Two linked disacharide pentapeptide murein units (uncrosslinked, middle of chain) -> D-Alanyl-D-alanine + Two disacharide linked murein units, pentapeptide corsslinked tripeptide (A2pm->A2pm) (middle of chain) | periplasm | - | k141_190_53 or k141_21_17 or k141_293_18 or k141_308_6 or k141_37_16 | -
Murein L,D-carboxypeptidase (murein5px3p) (periplasm) | H2O + Two disacharide linked murein units, pentapeptide corsslinked tripeptide (A2pm->A2pm) (middle of chain) -> D-Alanyl-D-alanine + Two disacharide linked murein units, tripeptide crosslinked tripeptide (A2pm->A2pm) (middle of chain) | periplasm | 3.4.17.13 | k141_102_30 or k141_21_17 or k141_264_70 or k141_284_31 or k141_293_18 | -
Murein D,D-carboxypeptidase (murein5p5p) (periplasm) | H2O + Two linked disacharide pentapeptide murein units (uncrosslinked, middle of chain) -> D-Alanine + Two linked disacharide pentapeptide and tetrapeptide murein units (uncrosslinked, middle of chain) | periplasm | 3.4.16.4 | k141_240_80 or k141_264_95 or k141_291_27 or k141_292_27 or k141_308_3 or k141_91_41 | -
Murein D,D-carboxypeptidase (murein5p4p) (periplasm) | H2O + Two linked disacharide pentapeptide and tetrapeptide murein units (uncrosslinked, middle of chain) -> D-Alanine + Two linked disacharide tetrapeptide murein units (uncrosslinked, middle of chain) | periplasm | 3.4.16.4 | k141_240_80 or k141_264_95 or k141_291_27 or k141_292_27 or k141_308_3 or k141_91_41 | -
Murein L,D-carboxypeptidase (murein4p4p) (periplasm) | H2O + Two linked disacharide tetrapeptide murein units (uncrosslinked, middle of chain) -> D-Alanine + Two linked disacharide tetrapeptide and tripeptide murein units (uncrosslinked, middle of chain) | periplasm | 3.4.17.13 | k141_102_30 or k141_21_17 or k141_264_70 or k141_284_31 or k141_293_18 | -
Murein L,D-carboxypeptidase (murein4p3p) (periplasm) | H2O + Two linked disacharide tetrapeptide and tripeptide murein units (uncrosslinked, middle of chain) -> D-Alanine + Two linked disacharide tripeptide murein units (uncrosslinked, middle of chain) | periplasm | 3.4.17.13 | k141_102_30 or k141_21_17 or k141_264_70 or k141_284_31 or k141_293_18 | -
Murein L,D-carboxypeptidase (murein5p5p) (periplasm) | H2O + Two linked disacharide pentapeptide murein units (uncrosslinked, middle of chain) -> D-Alanyl-D-alanine + Two linked disacharide pentapeptide and tripeptide murein units (uncrosslinked, middle of chain) | periplasm | 3.4.17.13 | k141_102_30 or k141_21_17 or k141_264_70 or k141_284_31 or k141_293_18 | -
Murein D,D-carboxypeptidase (murein5p3p) (periplasm) | H2O + Two linked disacharide pentapeptide and tripeptide murein units (uncrosslinked, middle of chain) -> D-Alanine + Two linked disacharide tetrapeptide and tripeptide murein units (uncrosslinked, middle of chain) | periplasm | 3.4.16.4 | k141_240_80 or k141_264_95 or k141_291_27 or k141_292_27 or k141_308_3 or k141_91_41 | -
Murein polymerizing transglycosylase 2 (three linked units) | Two linked disacharide pentapeptide murein units (uncrosslinked, middle of chain) [periplasm] + Undecaprenyl-diphospho-N-acetylmuramoyl-(N-acetylglucosamine)-L-ala-D-glu-meso-2,6-diaminopimeloyl-D-ala-D-ala [cytosol] -> H+ [cytosol] + Three linked disacharide pentapeptide murein units (uncrosslinked, middle of chain) [periplasm] + Undecaprenyl diphosphate [cytosol] | several | - | k141_147_66 or k141_190_53 or k141_37_16 or (k141_147_66 and k141_284_76) or (k141_190_53 and k141_284_76) or (k141_284_76 and k141_37_16) or (k141_147_66 and k141_284_76 and k141_342_23) or (k141_190_53 and k141_284_76 and k141_342_23) or (k141_284_76 and k141_342_23 and k141_37_16) or (k141_284_76 and k141_342_23 and k141_91_15) | -
Murein crosslinking transpeptidase 1A:(A2pm->D-ala) (periplasm) | Three linked disacharide pentapeptide murein units (uncrosslinked, middle of chain) -> 2 D-Alanine + Three disacharide linked murein units (pentapeptide crosslinked tetrapeptide (A2pm->D-ala) tetrapeptide corsslinked tetrapeptide (A2pm->D-ala)) (middle of chain) | periplasm | - | k141_190_53 or k141_308_6 or k141_342_28 or k141_37_16 or (k141_190_53 and k141_308_6 and k141_342_28) or (k141_308_6 and k141_342_28 and k141_37_16) | -
Murein D,D-carboxypeptidase (murein5px4px4p) (periplasm) | H2O + Three disacharide linked murein units (pentapeptide crosslinked tetrapeptide (A2pm->D-ala) tetrapeptide corsslinked tetrapeptide (A2pm->D-ala)) (middle of chain) -> D-Alanine + Three disacharide linked murein units (tetrapeptide crosslinked tetrapeptide (A2pm->D-ala) & tetrapeptide corsslinked tetrapeptide (A2pm->D-ala)) (middle of chain) | periplasm | 3.4.16.4 | k141_240_80 or k141_264_95 or k141_291_27 or k141_292_27 or k141_308_3 or k141_91_41 | -